A KEGG organism pathway
Organism: Bacillus subtilis BSn5 (Prokaryotes > Bacteria > Bacilli > Bacillus)
The steps and any description are KEGG's general ones. This genome's genes are matched to them by orthology.
Only part of this genome's gene assignments is listed here.

## Reaction sequence 1
(1) Pyruvate => (S)-2-Acetolactate. (S)-2-Acetolactate + CO2 <=> 2 Pyruvate (R00226, EC 2.2.1.6). Catalysed by acetolactate synthase I/II/III large subunit: BSn5_04975, BSn5_08925; acetolactate synthase I/III small subunit: ilvH (BSn5_04970).
(2) (S)-2-Acetolactate <=> 3-Hydroxy-3-methyl-2-oxobutanoic acid (R05071, EC 1.1.1.86). Catalysed by ketol-acid reductoisomerase: BSn5_04965.
(3) 3-Hydroxy-3-methyl-2-oxobutanoic acid <=> (R)-2,3-Dihydroxy-3-methylbutanoate. (R)-2,3-Dihydroxy-3-methylbutanoate + NADP+ <=> 3-Hydroxy-3-methyl-2-oxobutanoic acid + NADPH + H+ (R04440, EC 1.1.1.86). Catalysed by ketol-acid reductoisomerase: BSn5_04965.
- Alternative to steps 2-3: (S)-2-Acetolactate => (R)-2,3-Dihydroxy-3-methylbutanoate. (R)-2,3-Dihydroxy-3-methylbutanoate + NADP+ <=> (S)-2-Acetolactate + NADPH + H+ (R04439, EC 1.1.1.86). Catalysed by ketol-acid reductoisomerase: BSn5_04965.
(4) (R)-2,3-Dihydroxy-3-methylbutanoate => 3-Methyl-2-oxobutanoic acid. (R)-2,3-Dihydroxy-3-methylbutanoate <=> 3-Methyl-2-oxobutanoic acid + H2O (R04441, EC 4.2.1.9). Catalysed by dihydroxy-acid dehydratase: BSn5_01395.
(5) 3-Methyl-2-oxobutanoic acid => L-Valine. L-Valine + 2-Oxoglutarate <=> 3-Methyl-2-oxobutanoic acid + L-Glutamate (R01214, EC 2.6.1.42). Catalysed by branched-chain amino acid aminotransferase: BSn5_10295, BSn5_12765.
(6) New starting compound: 2-Oxobutanoate => (S)-2-Aceto-2-hydroxybutanoate. Pyruvate + 2-Oxobutanoate <=> (S)-2-Aceto-2-hydroxybutanoate + CO2 (R08648, EC 2.2.1.6). Catalysed by acetolactate synthase I/II/III large subunit: BSn5_04975, BSn5_08925; acetolactate synthase I/III small subunit: ilvH.
(7) (S)-2-Aceto-2-hydroxybutanoate <=> (R)-3-Hydroxy-3-methyl-2-oxopentanoate (R05069, EC 1.1.1.86). Catalysed by ketol-acid reductoisomerase: BSn5_04965.
(8) (R)-3-Hydroxy-3-methyl-2-oxopentanoate <=> (R)-2,3-Dihydroxy-3-methylpentanoate. (R)-2,3-Dihydroxy-3-methylpentanoate + NADP+ <=> (R)-3-Hydroxy-3-methyl-2-oxopentanoate + NADPH + H+ (R05068, EC 1.1.1.86). Catalysed by ketol-acid reductoisomerase: BSn5_04965.
(9) (R)-2,3-Dihydroxy-3-methylpentanoate => (S)-3-Methyl-2-oxopentanoic acid. (R)-2,3-Dihydroxy-3-methylpentanoate <=> (S)-3-Methyl-2-oxopentanoic acid + H2O (R05070, EC 4.2.1.9). Catalysed by dihydroxy-acid dehydratase: BSn5_01395.
(10) (S)-3-Methyl-2-oxopentanoic acid => L-Isoleucine. L-Isoleucine + 2-Oxoglutarate <=> (S)-3-Methyl-2-oxopentanoic acid + L-Glutamate (R02199, EC 2.6.1.42). Catalysed by branched-chain amino acid aminotransferase: BSn5_10295, BSn5_12765.

## Reaction sequence 2
(1) 3-Methyl-2-oxobutanoic acid + Acetyl-CoA => alpha-Isopropylmalate. alpha-Isopropylmalate + CoA <=> Acetyl-CoA + 3-Methyl-2-oxobutanoic acid + H2O (R01213, EC 2.3.3.13). Catalysed by 2-isopropylmalate synthase: BSn5_04960.
(2) alpha-Isopropylmalate <=> (2R,3S)-3-Isopropylmalate. alpha-Isopropylmalate <=> 2-Isopropylmaleate + H2O (R03968, EC 4.2.1.33). Catalysed by 3-isopropylmalate/(R)-2-methylmalate dehydratase large subunit: BSn5_04950; 3-isopropylmalate/(R)-2-methylmalate dehydratase small subunit: leuD (BSn5_04945). Then: (2R,3S)-3-Isopropylmalate <=> 2-Isopropylmaleate + H2O (R04001, EC 4.2.1.33). Catalysed by 3-isopropylmalate/(R)-2-methylmalate dehydratase large subunit: BSn5_04950; 3-isopropylmalate/(R)-2-methylmalate dehydratase small subunit: leuD.
(3) (2R,3S)-3-Isopropylmalate => 4-Methyl-2-oxopentanoate. (2R,3S)-3-Isopropylmalate + NAD+ <=> (2S)-2-Isopropyl-3-oxosuccinate + NADH + H+ (R04426, EC 1.1.1.85). Catalysed by 3-isopropylmalate dehydrogenase: BSn5_04955. Then: 4-Methyl-2-oxopentanoate + CO2 <=> (2S)-2-Isopropyl-3-oxosuccinate (R01652). Non-enzymatic.

## Reaction sequence 3 (genes listed for only part of it)
(1) Pyruvate => (R)-2-Methylmalate. Reaction R07399.
(2) (R)-2-Methylmalate => 2-Methylmaleate. (R)-2-Methylmalate <=> 2-Methylmaleate + H2O (R03896, EC 4.2.1.35). Catalysed by 3-isopropylmalate/(R)-2-methylmalate dehydratase large subunit: BSn5_04950; 3-isopropylmalate/(R)-2-methylmalate dehydratase small subunit: leuD.
(3) 2-Methylmaleate => D-erythro-3-Methylmalate. 2-Methylmaleate + H2O <=> D-erythro-3-Methylmalate (R03898, EC 4.2.1.35). Catalysed by 3-isopropylmalate/(R)-2-methylmalate dehydratase large subunit: BSn5_04950; 3-isopropylmalate/(R)-2-methylmalate dehydratase small subunit: leuD.
(4) D-erythro-3-Methylmalate => 2-Oxobutanoate. 2-Oxobutanoate + CO2 + NADH + H+ <=> D-erythro-3-Methylmalate + NAD+ (R00994, EC 1.1.1.85). Catalysed by 3-isopropylmalate dehydrogenase: BSn5_04955.

## Further reactions
- L-Threonine => 2-Oxobutanoate. L-Threonine <=> 2-Oxobutanoate + Ammonia (R00996, EC 4.3.1.19). Catalysed by threonine dehydratase: BSn5_01345.
- 3-Methyl-2-oxobutanoic acid => L-Valine. L-Valine + H2O + NAD+ <=> 3-Methyl-2-oxobutanoic acid + Ammonia + NADH + H+ (R01434, EC 1.4.1.9). Catalysed by leucine dehydrogenase: BSn5_02575.
- (S)-3-Methyl-2-oxopentanoic acid => L-Isoleucine. L-Isoleucine + NAD+ + H2O <=> (S)-3-Methyl-2-oxopentanoic acid + Ammonia + NADH + H+ (R02196, EC 1.4.1.9). Catalysed by leucine dehydrogenase: BSn5_02575.
- L-Leucine <=> 4-Methyl-2-oxopentanoate. L-Leucine + H2O + NAD+ <=> 4-Methyl-2-oxopentanoate + Ammonia + NADH + H+ (R01088, EC 1.4.1.9). Catalysed by leucine dehydrogenase: BSn5_02575.
- L-Leucine <=> 4-Methyl-2-oxopentanoate. L-Leucine + 2-Oxoglutarate <=> 4-Methyl-2-oxopentanoate + L-Glutamate (R01090, EC 2.6.1.42). Catalysed by branched-chain amino acid aminotransferase: BSn5_10295, BSn5_12765.

The pathway described above: Valine, leucine and isoleucine biosynthesis - Bacillus subtilis BSn5
KEGG pathway bsn00290
Class: Metabolism > Amino acid metabolism

## Modules complete in this genome
- Valine/isoleucine biosynthesis, pyruvate => valine / 2-oxobutanoate => isoleucine (M00019)
- Isoleucine biosynthesis, threonine => 2-oxobutanoate => isoleucine (M00570)
- Leucine biosynthesis, 2-oxoisovalerate => 2-oxoisocaproate (M00432)
